Folate metabolism in Citrobacter nov ERR2221352
Subsystem of AGORA2 Citrobacter nov ERR2221352, a genome-scale metabolic model of Citrobacter nov ERR2221352, version 2.01. It holds 21 reactions and 16 genes.

- chorismate + L-glutamine → 4-amino-4-deoxychorismate + L-glutamate in the cytosol. 4-amino-4-deoxychorismate synthase (EC 2.6.1.85), encoded by ERR2221352.contigs.RAST.CDS.206 or ERR2221352.contigs.RAST.CDS.910 or ERR2221352.contigs.RAST.CDS.795.
- 4-amino-4-deoxychorismate → 4-Aminobenzoate + H+ + Pyruvate in the cytosol. 4-aminobenzoate synthase (EC 4.1.3.38), encoded by ERR2221352.contigs.RAST.CDS.2858.
- 2-Amino-4-hydroxy-6-hydroxymethyl-7,8-dihydropteridine + 4-Aminobenzoate → Dihydropteroate + H2O in the cytosol. dihydropteroate synthase (EC 2.5.1.15), encoded by ERR2221352.contigs.RAST.CDS.1035.
- ATP + Dihydropteroate + L-glutamate → ADP + 7,8-Dihydrofolate + H+ + phosphate in the cytosol. dihydrofolate synthase (EC 6.3.2.12), encoded by ERR2221352.contigs.RAST.CDS.4386 and ERR2221352.contigs.RAST.CDS.4386.
- 7,8-Dihydrofolate + NADP+ ⇌ Folate + NADPH in the cytosol. dihydrofolate reductase (EC 1.5.1.3), encoded by ERR2221352.contigs.RAST.CDS.3205 or ERR2221352.contigs.RAST.CDS.2472.
- 7,8-Dihydrofolate + H+ + NADPH ⇌ NADP+ + 5,6,7,8-Tetrahydrofolate in the cytosol. Dihydrofolate Reductase (EC 1.5.1.3), encoded by ERR2221352.contigs.RAST.CDS.3205 or ERR2221352.contigs.RAST.CDS.2472.
- ATP + L-glutamate + 5,6,7,8-Tetrahydrofolate → ADP + H+ + phosphate + Tetrahydrofolyl-[Glu](2) in the cytosol. TetrahydrofolateL-glutamate gamma-ligase (ADP-forming) (EC 6.3.2.17), encoded by ERR2221352.contigs.RAST.CDS.4386 and ERR2221352.contigs.RAST.CDS.4386.
- 2-Amino-4-hydroxy-6-hydroxymethyl-7,8-dihydropteridine diphosphate + 4-Aminobenzoate → Dihydropteroate + Diphosphate in the cytosol. dihydropteroate synthase (EC 2.5.1.15), encoded by ERR2221352.contigs.RAST.CDS.1035.
- 10-Formyltetrahydrofolate + ATP + 4 L-glutamate → 10-formyltetrahydrofolate-[Glu](5) + ADP + 3 H2O + H+ + phosphate in the cytosol. Folylpolyglutamate Synthetase (10Fthf) (EC 6.3.2.17), encoded by ERR2221352.contigs.RAST.CDS.4386 and ERR2221352.contigs.RAST.CDS.4386.
- 7,8-dihydroneopterin 3-triphosphate(4-) + 3 H2O → Dihydroneopterin + 2 H+ + 3 phosphate in the cytosol. alkaline phosphatase (Dihydroneopterin) (EC 3.1.3.1), encoded by ERR2221352.contigs.RAST.CDS.2213.
- Dihydroneopterin → 2-Amino-4-hydroxy-6-hydroxymethyl-7,8-dihydropteridine + glycolaldehyde in the cytosol. dihydroneopterin aldolase (EC 4.1.2.25), encoded by ERR2221352.contigs.RAST.CDS.3515.
- 2-Amino-4-hydroxy-6-hydroxymethyl-7,8-dihydropteridine + ATP → 2-Amino-4-hydroxy-6-hydroxymethyl-7,8-dihydropteridine diphosphate + AMP + H+ in the cytosol. 2-amino-4-hydroxy-6-hydroxymethyldihydropteridine diphosphokinase (EC 2.7.6.3), encoded by ERR2221352.contigs.RAST.CDS.2381.
- 5-formyltetrahydrofolate(2-) + ATP → ADP + 5,10-Methenyltetrahydrofolate + phosphate in the cytosol. 5-Formethyltetrahydrofolate Cyclo-Ligase (EC 6.3.3.2), encoded by ERR2221352.contigs.RAST.CDS.3640.
- H2O + 5,10-Methenyltetrahydrofolate ⇌ 10-Formyltetrahydrofolate + H+ in the cytosol. Methenyltetrahydrofolate Cyclohydrolase (EC 3.5.4.9), encoded by ERR2221352.contigs.RAST.CDS.2045 and ERR2221352.contigs.RAST.CDS.2045.
- 10-Formyltetrahydrofolate + H2O → Formate + H+ + 5,6,7,8-Tetrahydrofolate in the cytosol. formyltetrahydrofolate deformylase (EC 3.5.1.10), encoded by ERR2221352.contigs.RAST.CDS.877.
- 5,10-Methylenetetrahydrofolate + NADP+ ⇌ 5,10-Methenyltetrahydrofolate + NADPH in the cytosol. Methylenetetrahydrofolate Dehydrogenase (NADP) (EC 1.5.1.5), encoded by ERR2221352.contigs.RAST.CDS.2045 and ERR2221352.contigs.RAST.CDS.2045.
- 5-Methyltetrahydrofolate + NADP+ ⇌ 2 H+ + 5,10-Methylenetetrahydrofolate + NADPH in the cytosol. methylenetetrahydrofolate reductase NADPH2 (EC 1.5.1.20), encoded by ERR2221352.contigs.RAST.CDS.1559.
- GTP + H2O → Formamidopyrimidine nucleoside triphosphate in the cytosol. GTP 7, 8-8, 9-Dihydrolase (EC 3.5.4.16), encoded by ERR2221352.contigs.RAST.CDS.4223.
- Formamidopyrimidine nucleoside triphosphate + H2O → 2,5-Diaminopyrimidine nucleoside triphosphate + Formate + H+ in the cytosol. Formamidopyrimidine Nucleoside Triphosphate 7, 8-8, 9-Dihydrolase (EC 3.5.4.16), encoded by ERR2221352.contigs.RAST.CDS.4223.
- 2,5-Diaminopyrimidine nucleoside triphosphate → 2,5-Diamino-6-(5-triphosphoryl-3,4-trihydroxy-2-oxopentyl)- amino-4-oxopyrimidine in the cytosol. GTP 7, 8-8, 9-Dihydrolase (EC 3.5.4.16), encoded by ERR2221352.contigs.RAST.CDS.4223.
- 7,8-dihydroneopterin 3-triphosphate(4-) + H2O → 2,5-Diamino-6-(5-triphosphoryl-3,4-trihydroxy-2-oxopentyl)- amino-4-oxopyrimidine in the cytosol. 2-Amino-4-Hydroxy-6- (Erythro-1, 2, 3-Trihydroxypropyl) Dihydropteridine Triphosphate 7, 8-8, 9-Dihydrolase (EC 3.5.4.16), encoded by ERR2221352.contigs.RAST.CDS.4223.

Genes: ERR2221352.contigs.RAST.CDS.2858, ERR2221352.contigs.RAST.CDS.206, ERR2221352.contigs.RAST.CDS.910, ERR2221352.contigs.RAST.CDS.795, ERR2221352.contigs.RAST.CDS.2213, ERR2221352.contigs.RAST.CDS.3205, ERR2221352.contigs.RAST.CDS.2472, ERR2221352.contigs.RAST.CDS.4386, ERR2221352.contigs.RAST.CDS.3515, ERR2221352.contigs.RAST.CDS.1035, ERR2221352.contigs.RAST.CDS.3640, ERR2221352.contigs.RAST.CDS.877, ERR2221352.contigs.RAST.CDS.2381, ERR2221352.contigs.RAST.CDS.1559, ERR2221352.contigs.RAST.CDS.2045, ERR2221352.contigs.RAST.CDS.4223